Halomonas_elongata_ModelV3 (EnuhBlaise/Halomonas-elongata-Genome-Scale-Model): Glycolysis
Organism: Halomonas elongata
3 reactions and 3 genes.
The model file names no subsystems; reactions are grouped by the subsystem or pathway that their identifiers have in BiGG, VMH, KEGG or MetaCyc, so a group may be only a fragment of its pathway.

1. Dehydrogluconokinase (2DHGLCK), EC 2.7.1.13
   ATP + 2 H+ + 2-Dehydro-D-gluconate → ADP + 6-Phospho-2-dehydro-D-gluconate  (cytosol)
   Genes: fig_6666666_879901_peg_865

2. Phosphogluconate 2 dehydrogenase (PGLCNDH), EC 1.1.1.43
   NADPH + 6-Phospho-2-dehydro-D-gluconate ⇌ 6-Phospho-D-gluconate + 2 H+ + NADP+  (cytosol)
   Genes: fig_6666666_879901_peg_864

3. GADktpp, EC 1.1.99.3
   FAD [cytosol] + D-Gluconate [periplasm] ⇌ FADH2 [cytosol] + 2-Dehydro-D-gluconate [periplasm]
   Genes: fig_6666666_879901_peg_1112